One subsystem of 1267754.3 (emmamglass/PATHGENN), a genome-scale metabolic model of Corynebacterium urealyticum DSM 7111: 12 reactions and 10 genes.
The model file names no subsystems; reactions are grouped by the subsystem or pathway that their identifiers have in BiGG, VMH, KEGG or MetaCyc, so a group may be only a fragment of its pathway.
The model names genes by KEGG entries, such as cua:CU7111_0738. These are probably homologs, not this organism's own genes.

1. Acetolactate Synthase, EC 2.2.1.6
   2 Pyruvate + H+ → ALCTT + CO2  (cytosol)
   Genes: cua:CU7111_0738 or cua:CU7111_0739

2. 2,3-Dihydroxy-3-Methylbutanoate:Nadp+ Oxidoreductase (Isomerizing), EC 1.1.1.86
   NADPH + H+ + ALCTT ⇌ 2,3-Dihydroxy-isovalerate + NADP  (cytosol)
   Genes: cur:cu0755

3. 2,3-Dihydroxy-3-methylbutanoate hydro-lyase, EC 4.2.1.9
   2,3-Dihydroxy-isovalerate → H2O + 3-Methyl-2-oxobutanoate  (cytosol)
   Genes: cua:CU7111_0735

4. 3-CH3-2-OXOBUTANOATE-OH-CH3-XFER-RXN, EC 2.1.2.11
   H2O + 3-Methyl-2-oxobutanoate + 5-10-Methylenetetrahydrofolate ⇌ 2-Dehydropantoate + Tetrahydrofolate  (cytosol)
   Genes: cur:cu1294

5. (R)-Pantoate:NADP+ 2-oxidoreductase, EC 1.1.1.169
   Pantoate + NADP ⇌ NADPH + H+ + 2-Dehydropantoate  (cytosol)
   Genes: cua:CU7111_1265

6. ATP:pantothenate 4'-phosphotransferase, EC 2.7.1.33, 2.7.1.34
   Pantetheine + ATP ⇌ Phosphopantetheine + ADP + H+  (cytosol)
   Genes: cur:cu0603

7. Pantetheine-Phosphate Adenylyltransferase, EC 2.7.7.3
   Phosphopantetheine + ATP → Dephospho-CoA + PPi  (cytosol)
   Genes: cua:CU7111_0772

8. Dephospho-Coa Kinase, EC 2.7.1.24
   ATP + Dephospho-CoA → ADP + CoA + H+  (cytosol)
   Genes: cur:cu1132

9. ATP:pantothenate 4'-phosphotransferase, EC 2.7.1.33
   PAN + ATP ⇌ ADP + H+ + 4-phosphopantothenate  (cytosol)
   Genes: cur:cu0603

10. (R)-4'-Phosphopantothenate:L-Cysteine Ligase, EC 6.3.2.5
   4-phosphopantothenate + L-Cysteine + CTP → PPi + CMP + 2 H+ + (R)-4'-Phosphopantothenoyl-L-cysteine  (cytosol)
   Genes: cur:cu0974

11. N-[(R)-4'-Phosphopantothenoyl]-L-cysteine carboxy-lyase, EC 4.1.1.36
   (R)-4'-Phosphopantothenoyl-L-cysteine + H+ → CO2 + Phosphopantetheine  (cytosol)
   Genes: cur:cu0974

12. ATP:pantothenate 4'-phosphotransferase, EC 2.7.1.33
   N-Pantothenoylcysteine + ATP ⇌ ADP + H+ + (R)-4'-Phosphopantothenoyl-L-cysteine  (cytosol)
   Genes: cur:cu0603

Subsystem: Pantothenate and CoA biosynthesis